One subsystem of AGORA2 Bacillus cereus LCT BC244, a genome-scale metabolic model of Bacillus cereus LCT BC244, version 2.01: 3 reactions and 4 genes.

1. D-glycero-D-manno-heptose 1,7-bisphosphate phosphatase, EC 3.1.3.82, 3.1.3.83
   D-Glycero-D-manno-heptose 1,7-bisphosphate + H2O => D-Glycero-D-manno-heptose 1-phosphate + phosphate  (cytosol)
   Genes: UWI_RS0113465
   MetaNetX MNXR2786

2. 3-deoxy-manno-octulosonate cytidylyltransferase, EC 2.7.7.38
   CTP + 3-Deoxy-D-manno-2-octulosonate => CMP-3-deoxy-D-manno-octulosonate + Diphosphate  (cytosol)
   Genes: UWI_RS0106080 or WP_000813584.1
   MetaNetX MNXR69298

3. dTDP-4-dehydrorhamnose reductase, reversible, EC 1.1.1.133
   dTDP-4-dehydro-6-deoxy-L-mannose(2-) + H+ + NADPH <=> dTDP-L-rhamnose + NADP+  (cytosol)
   Genes: UWI_RS0118155 or UWI_RS0118155
   MetaNetX MNXR69950

Genes: UWI_RS0113465, UWI_RS0106080, WP_000813584.1, UWI_RS0118155

Subsystem: Lipopolysaccharide biosynthesis